# Degradation of aromatic compounds - Caldithrix abyssi
KEGG pathway caby01220
Organism: Caldithrix abyssi (Prokaryotes > Bacteria > Calditrichota > Caldithrix)
Derived from the reference map by orthology, which does not show that the pathway is active here.
Class: Pathway map

Reactions
* Phenol => 4-Hydroxybenzoate. 4-Hydroxybenzoate <=> Phenol + CO2 (R01238, EC 4.1.1.61). Catalysed by flavin prenyltransferase: Cabys_3281.
* epsilon-Caprolactone => 6-Hydroxyhexanoic acid. epsilon-Caprolactone + H2O <=> 6-Hydroxyhexanoic acid (R03751, EC 3.1.1.17). Catalysed by gluconolactonase: Cabys_4176.
* 1-Hydroxymethylnaphthalene => 1-Naphthaldehyde. 1-Hydroxymethylnaphthalene + NAD+ <=> 1-Naphthaldehyde + NADH + H+ (R06917, EC 1.1.1.1). Catalysed by alcohol dehydrogenase, propanol-preferring: Cabys_2056; alcohol dehydrogenase: Cabys_569.
* (2-Naphthyl)methanol => 2-Naphthaldehyde. (2-Naphthyl)methanol + NAD+ <=> 2-Naphthaldehyde + NADH + H+ (R06927, EC 1.1.1.1). Catalysed by alcohol dehydrogenase, propanol-preferring: Cabys_2056; alcohol dehydrogenase: Cabys_569.
